Cofactor and Prosthetic Group Metabolism in an organism or community that the file does not name
Subsystem of SRR9206206.asm1 (Gibbons-Lab/2021_microbiome_course_data), a genome-scale metabolic model of an organism or community that the file does not name. It holds 20 reactions and 24 genes.
The model file names no subsystems; reactions are grouped by the subsystem or pathway that their identifiers have in BiGG, VMH, KEGG or MetaCyc, so a group may be only a fragment of its pathway.

1. Alkaline phosphatase (Dihydroneopterin) (AKP1_2)
   2-Amino-4-hydroxy-6-(erythro-1,2,3-trihydroxypropyl)dihydropteridine triphosphate + 3 H2O -> Dihydroneopterin + 2 H+ + 3 Phosphate  (cytosol)
   Genes: k141_1025_34

2. GTP cyclohydrolase II (GTPCII_1)
   GTP + 3 H2O -> 2 5 Diamino 6 hydroxy 4 5 phosphoribosylamino pyrimidine + Formate + 2 H+ + Diphosphate  (cytosol)
   Genes: k141_514_10

3. ATP:GTP 3'-diphosphotransferase (GTPDPK_1), EC 2.7.6.5
   ATP + GTP -> AMP + Guanosine 3'-diphosphate 5'-triphosphate + H+  (cytosol)
   Genes: k141_1203_130
   Rhea 22088, 22089; KEGG R00429; MetaNetX MNXR100457

4. Lipoate-ATP adenylate transferase (LIPATPT_2)
   ATP + H+ + Lipoate -> Lipoyl-AMP + Diphosphate  (cytosol)
   Genes: k141_954_28

5. Nicotinamide ribonucleotide phosphohydrolase (NMNHYD_1)
   H2O + NMN -> Phosphate + N Ribosylnicotinamide  (cytosol)
   Genes: k141_1403_10

6. Purine-nucleoside phosphorylase (PNP_1)
   Phosphate + N Ribosylnicotinamide <-> Nicotinamide + Alpha-D-Ribose 1-phosphate + H+  (cytosol)
   Genes: k141_518_111

7. Nucleotide phosphatase (NP1_1)
   Nicotinate D-ribonucleoside + Phosphate <-> Nicotinate + Alpha-D-Ribose 1-phosphate + H+  (cytosol)
   Genes: k141_518_111

8. Pantothenate synthase (PANTS_1)
   Beta-Alanine + ATP + (R)-Pantoate -> AMP + (R)-Pantothenate + Diphosphate + H+  (cytosol)
   Genes: k141_1792_19

9. Phosphopantothenate-cysteine ligase (PPNCL2_1)
   D-4'-Phosphopantothenate + CTP + L-Cysteine -> N-((R)-4-Phosphopantothenoyl)-L-cysteine + CMP + Diphosphate + H+  (cytosol)
   Genes: k141_1156_47

10. Pyridoxal kinase (PYDXK_1)
   ATP + Pyridoxal -> ADP + Pyridoxal 5'-phosphate + H+  (cytosol)
   Genes: k141_1649_251

11. Riboflavin kinase (RBFK_1)
   ATP + Riboflavin C17H20N4O6 -> ADP + FMN C17H19N4O9P + H+  (cytosol)
   Genes: k141_1700_16

12. FMN adenylyltransferase (FMNAT_1)
   ATP + FMN C17H19N4O9P + H+ -> FAD + Diphosphate  (cytosol)
   Genes: k141_1700_16

13. Riboflavin synthase (RBFSa_1)
   4-(1-D-Ribitylamino)-5-aminouracil + 3,4-dihydroxy-2-butanone 4-phosphate -> 6,7-Dimethyl-8-(1-D-ribityl)lumazine + 2 H2O + Phosphate  (cytosol)
   Genes: k141_67_34

14. Staphyloferrin A Mediated Iron Acquisition (SMIA1)
   Fe2+ + Staphyloferrin A <-> Iron bound extracellular staphyloferrin A  (extracellular space)
   Genes: k141_1693_38

15. Staphyloferrin B Mediated Iron Acquisition (SMIB1)
   Fe2+ + Staphyloferrin B <-> Iron bound extracellular staphyloferrin B  (extracellular space)
   Genes: k141_1693_38

16. Superoxide dismutase (SPODM_1)
   2 Superoxide anion + 2 H+ -> Hydrogen peroxide + O2  (cytosol)
   Genes: k141_1649_46

17. Hydrogen peroxide reductase (thioredoxin) (THIORDXi), EC 1.11.1.15, 1.11.1.16
   Hydrogen peroxide + Reduced thioredoxin -> 2 H2O + Oxidized thioredoxin  (cytosol)
   Genes: k141_1203_100 or k141_1635_71 or k141_634_15 or k141_814_200 or k141_907_341 or (k141_1203_100 and k141_1635_71) or (k141_1203_100 and k141_907_341) or (k141_814_200 and k141_907_34) or (k141_907_34 and k141_907_341) or (k141_1203_100 and k141_1635_71 and k141_907_341) or (k141_1635_70 and k141_1635_71 and k141_814_200)
   MetaNetX MNXR104815

18. Glycine-cleavage complex (GCCa_1)
   GcvH N6-(lipoyl)lysine + Glycine + H+ -> CO2 + S-Aminomethyldihydrolipoylprotein (gcvH)  (cytosol)
   Genes: k141_1700_41 and k141_632_56

19. Glycine cleavage complex (GCCb_1)
   S-Aminomethyldihydrolipoylprotein (gcvH) + 5,6,7,8-Tetrahydrofolate -> Dihydrolipolprotein (gcvH) + 5,10-Methylenetetrahydrofolate + Ammonium  (cytosol)
   Genes: k141_1700_41 and k141_907_6

20. Glycine-cleavage complex (GCCc_1)
   Dihydrolipolprotein (gcvH) + NAD+ <-> GcvH N6-(lipoyl)lysine + H+ + NADH  (cytosol)
   Genes: k141_1700_41 and k141_289_36

Genes: k141_1025_34, k141_1700_16, k141_1700_41, k141_632_56, k141_907_6, k141_289_36, k141_514_10, k141_1203_130, k141_954_28, k141_1403_10, k141_518_111, k141_1792_19, k141_1156_47, k141_1649_251, k141_67_34, k141_1693_38, k141_1649_46, k141_1203_100, k141_1635_71, k141_634_15, k141_814_200, k141_907_341, k141_907_34, k141_1635_70